Histidine metabolism in Paenibacillus sp HGF5
Subsystem of AGORA2 Paenibacillus sp HGF5, a genome-scale metabolic model of Paenibacillus sp HGF5, version 2.01. It holds 12 reactions and 15 genes.
Reactions are grouped by the subsystem they have in other AGORA2 strains.

1. ATP phosphoribosyltransferase (ATPPRT), EC 2.4.2.17
   ATP + 5-Phospho-alpha-D-ribose 1-diphosphate → Diphosphate + 1-(5-Phosphoribosyl)-ATP  (cytoplasm)
   Genes: HMPREF9412_RS30000 or (HMPREF9412_RS30005 and unknown gene)
   MetaNetX MNXR68424

2. phosphoribosyl-ATP pyrophosphatase (PRATPP), EC 3.6.1.31
   Water + 1-(5-Phosphoribosyl)-ATP → proton + Diphosphate + 1-(5-Phosphoribosyl)-AMP  (cytoplasm)
   Genes: HMPREF9412_RS29970 and HMPREF9412_RS29970
   MetaNetX MNXR4426

3. phosphoribosyl-AMP cyclohydrolase (PRAMPC), EC 3.5.4.19
   Water + 1-(5-Phosphoribosyl)-AMP → 1-(5-Phosphoribosyl)-5-[(5-phosphoribosylamino)methylideneamino]imidazole-4-carboxamide  (cytoplasm)
   Genes: HMPREF9412_RS29970 and HMPREF9412_RS29970
   MetaNetX MNXR4424

4. 1-(5-phosphoribosyl)-5-[(5-phosphoribosylamino)methylideneamino)imidazole-4-carboxamide isomerase (PRMICI), EC 5.3.1.16
   1-(5-Phosphoribosyl)-5-[(5-phosphoribosylamino)methylideneamino]imidazole-4-carboxamide ⇌ 5-[(5-phospho-1-deoxyribulos-1-ylamino)methylideneamino]-1-(5-phosphoribosyl)imidazole-4-carboxamide  (cytoplasm)
   Genes: HMPREF9412_RS29980
   MetaNetX MNXR4439

5. Imidazole-glycerol-3-phosphate synthase (IG3PS), EC 2.4.2.-
   L-glutamine + 5-[(5-phospho-1-deoxyribulos-1-ylamino)methylideneamino]-1-(5-phosphoribosyl)imidazole-4-carboxamide → 5-Amino-1-(5-Phospho-D-ribosyl)imidazole-4-carboxamide + D-erythro-1-(Imidazol-4-yl)glycerol 3-phosphate + L-glutamate + proton  (cytoplasm)
   Genes: HMPREF9412_RS29985 and HMPREF9412_RS29975
   MetaNetX MNXR31741

6. imidazoleglycerol-phosphate dehydratase (IGPDH), EC 4.2.1.19
   D-erythro-1-(Imidazol-4-yl)glycerol 3-phosphate → Water + 3-(Imidazol-4-yl)-2-oxopropyl phosphate  (cytoplasm)
   Genes: HMPREF9412_RS29990
   MetaNetX MNXR3090

7. Histidinol-phosphate aminotransferase (EC 2.6.1.9) (HSTPTr)
   2-Oxoglutarate + L-Histidinol phosphate ⇌ L-glutamate + 3-(Imidazol-4-yl)-2-oxopropyl phosphate  (cytoplasm)
   Genes: (HMPREF9412_RS19965 or HMPREF9412_RS27655) and (HMPREF9412_RS27655 or HMPREF9412_RS19965)
   MetaNetX MNXR31722

8. histidinol-phosphatase (HISTP), EC 3.1.3.15
   Water + L-Histidinol phosphate → L-Histidinol + hydrogenphosphate  (cytoplasm)
   Genes: HMPREF9412_RS29965
   MetaNetX MNXR2969

9. L-histidinol:NAD+ oxidoreductase (HISTDOX)
   L-Histidinol + Nicotinamide adenine dinucleotide ⇌ proton + L-Histidinal + Nicotinamide adenine dinucleotide - reduced  (cytoplasm)
   Genes: HMPREF9412_RS29995
   MetaNetX MNXR58251

10. L-histidinal:NAD+ oxidoreductase (HISTLOX)
   Water + L-Histidinal + Nicotinamide adenine dinucleotide → 2 proton + L-histidine + Nicotinamide adenine dinucleotide - reduced  (cytoplasm)
   Genes: HMPREF9412_RS29995
   MetaNetX MNXR59227

11. Imidazole Acetaldeyde Dehydrogenase (IMACTD), EC 1.2.1.3
   Water + imidazole-4-acetaldehyde + Nicotinamide adenine dinucleotide → 2 proton + imidazol-4-ylacetate + Nicotinamide adenine dinucleotide - reduced  (cytoplasm)
   Genes: HMPREF9412_RS17930 or HMPREF9412_RS17460
   Rhea 31062; KEGG R04065; MetaNetX MNXR95745

12. iad[c] amidohydrolase (INHINDH), EC 3.5.1.4
   Water + Indole-3-acetamide → indole-3-acetate + Ammonium  (cytoplasm)
   Genes: HMPREF9412_RS27375 or HMPREF9412_RS29265
   MetaNetX MNXR81679

Genes: HMPREF9412_RS30000, HMPREF9412_RS30005, HMPREF9412_RS29995, HMPREF9412_RS29965, HMPREF9412_RS19965, HMPREF9412_RS27655, HMPREF9412_RS29985, HMPREF9412_RS29975, HMPREF9412_RS29990, HMPREF9412_RS17930, HMPREF9412_RS17460, HMPREF9412_RS27375, HMPREF9412_RS29265, HMPREF9412_RS29970, HMPREF9412_RS29980